EMBL GEMs Clostridium disporicum 2789STDY5834856, a genome-scale metabolic model of Clostridium disporicum 2789STDY5834856: subsystems with one or two reactions
The model file names no subsystems; reactions are grouped by the subsystem or pathway that their identifiers have in BiGG, VMH, KEGG or MetaCyc, so a group may be only a fragment of its pathway.

1. 3-oxoadipyl-CoA thiolase, EC 2.3.1.174
   Coenzyme A + 3-Oxoadipyl-CoA => Acetyl-CoA + Succinyl-CoA  (cytosol)
   Genes: WP_055265641.1
Subsystem: Benzoate degradation

1. 5 carboxymethyl 2 hydroxymuconate delta isomerase, EC 5.3.3.10
   5-Carboxymethyl-2-hydroxymuconate => 5-Carboxy-2-oxohept-3-enedioate  (cytosol)
2. 5 carboxy 2 oxohept 3 enedioate decarboxylation
   H+ + 5-Carboxy-2-oxohept-3-enedioate => CO2 + 2-Hydroxyhepta-2-4-dienedioate  (cytosol)
Subsystem: Tyrosine metabolism

1. Acyl-CoA dehydrogenase (butanoyl-CoA), EC 1.3.99.2
   Crotonoyl-CoA + H+ + Nicotinamide adenine dinucleotide - reduced => Butanoyl-CoA + Nicotinamide adenine dinucleotide  (cytosol)
   Genes: WP_055266601.1
2. Acyl-CoA dehydrogenase (hexanoyl-CoA), EC 1.3.1.44
   H+ + Trans-Hex-2-enoyl-CoA + Nicotinamide adenine dinucleotide - reduced => Hexanoyl-CoA (n-C6:0CoA) + Nicotinamide adenine dinucleotide  (cytosol)
   Genes: WP_055266601.1
Subsystem: Fatty Acid Degradation

1. [acyl-carrier-protein] phosphodiesterase, EC 3.1.4.14
   Acyl carrier protein + H2O => Apoprotein + H+ + Pantetheine 4'-phosphate  (cytosol)
   Genes: WP_055262813.1
Subsystem: Vitamins & Cofactor Biosynthesis

1. Acetyl-CoA synthase (propionate), EC 6.2.1.17
   ATP + Coenzyme A + Propionate (n-C3:0) => AMP + Propanoyl-CoA + Diphosphate  (cytosol)
2. Propionyl-CoA carboxylase, EC 6.4.1.3
   ATP + Bicarbonate + Propanoyl-CoA => ADP + H+ + (S)-Methylmalonyl-CoA + Phosphate  (cytosol)
Subsystem: Propanoate metabolism

1. Acylphosphatase (2), EC 3.6.1.7
   Acetyl phosphate + H2O => Acetate + H+ + Phosphate  (cytosol)
   Genes: WP_055267512.1
Subsystem: Pyruvate Met

1. Deoxycytidine kinase, EC 2.7.1.145, 2.7.1.213, 2.7.1.74
   ATP + Deoxycytidine => ADP + DCMP + H+  (cytosol)
   Genes: WP_055263127.1
Subsystem: Nucleotides and nucleic acids

1. Phosphoribosylaminoimidazole carboxylase, EC 4.1.1.21
   5-amino-1-(5-phospho-D-ribosyl)imidazole + CO2 <=> 5-amino-1-(5-phospho-D-ribosyl)imidazole-4-carboxylate + H+  (cytosol)
   Genes: WP_055265021.1
Subsystem: IMP Biosynthesis

1. Alcohol dehydrogenase  glycerol  NADP, EC 1.1.1.72
   D-Glyceraldehyde + H+ + Nicotinamide adenine dinucleotide phosphate - reduced => Glycerol + Nicotinamide adenine dinucleotide phosphate  (cytosol)
   Genes: WP_055266912.1
2. Dihydroxyacetone kinase, EC 2.7.1.29
   ATP + Dihydroxyacetone => ADP + Dihydroxyacetone phosphate + H+  (cytosol)
   Genes: WP_055264441.1
Subsystem: Glycerolipid metabolism

1. Arginase, EC 3.5.3.1
   L-Arginine + H2O => Ornithine + Urea  (cytosol)
   Genes: WP_055267530.1
Subsystem: Urea cycle/amino group metabolism

1. Aspartate 4-decarboxylase, EC 4.1.1.12
   L-Aspartate + H+ => L-Alanine + CO2  (cytosol)
   Genes: WP_055264294.1
Subsystem: Alanine, aspartate and glutamate metabolism

1. CHOLINE-SULFATASE-RXN, EC 3.1.6.6
   H2O + Choline sulfate => Choline + H+ + Sulfate  (cytosol)
   Genes: WP_055268372.1
Subsystem: Alternate Carbon and Nitrogen source, Amines and Polyamines Metabolism

1. Cyanophycinase
   2 H2O + Cyanophycin (multi-Larginyl-poli [L--aspartic acid]) polimer (n+2) => L-Arginine + L-Aspartate + Cyanophycin (multi-Larginyl-poli [L--aspartic acid]) polimer (n)  (cytosol)
   Genes: WP_055265677.1
2. Cyanophycin sinthetase
   L-Arginine + L-Aspartate + 2 ATP + Cyanophycin (multi-Larginyl-poli [L--aspartic acid]) polimer (n) => 2 ADP + 2 H+ + 2 Phosphate + Cyanophycin (multi-Larginyl-poli [L--aspartic acid]) polimer (n+2)  (cytosol)
   Genes: WP_055265675.1
Subsystem: cyanophycin metabolism

1. Deoxyadenosine kinase, EC 2.7.1.76
   ATP + Deoxyadenosine => ADP + DAMP + H+  (cytosol)
   Genes: WP_055263127.1
Subsystem: Purine metabolism

1. Dihydroneopterin aldolase
   Dihydroneopterin => Glycolaldehyde + 2 Amino 4 hydroxy 6 hydroxymethyl 7 8 dihydropteridine  (cytosol)
   Genes: WP_055264765.1
2. Dihydropteroate synthase
   4-Aminobenzoate + 2 Amino 4 hydroxy 6 hydroxymethyl 7 8 dihydropteridine => Dihydropteroate + H2O  (cytosol)
   Genes: WP_055264763.1
Subsystem: Folate biosynthesis

1. 1,2-Dihydroxy-1,2-dihydrophenylacetyl-CoA Hydratase/Isomerase/Ketothiolase complex
   Coenzyme A + 2 H2O + 1,2-Dihydroxy-1,2-dihydrophenylacetyl-CoA => (3S)-3-Hydroxyadipyl-CoA + Acetyl-CoA + H+ + H2  (cytosol)
Subsystem: Phenylacetyl-CoA pathway

1. Fatty acid  CoA ligase  octadecenoate
   ATP + Coenzyme A + Octadecenoate (n-C18:1) => AMP + Octadecenoyl-CoA (n-C18:1CoA) + Diphosphate  (cytosol)
Subsystem: Fatty acid activation

1. Fatty acid biosynthesis (n-C20:0)
   3 H+ + Malonyl-[acyl-carrier protein] + 2 Nicotinamide adenine dinucleotide phosphate - reduced + Octadecanoyl-ACP (n-C18:0ACP) => Acyl carrier protein + CO2 + H2O + 2 Nicotinamide adenine dinucleotide phosphate + Eicosanoyl-ACP (n-C20:0)  (cytosol)
Subsystem: Fatty acid synthesis

1. Glycerate kinase, EC 2.7.1.31
   ATP + (R)-Glycerate => 3-Phospho-D-glycerate + ADP + H+  (cytosol)
   Genes: WP_055267856.1
Subsystem: Glyoxylate Metabolism

1. Glycolate oxidase, EC 1.1.3.15
   Glycolate + O2 => Glyoxylate + Hydrogen peroxide  (cytosol)
Subsystem: Glyoxylate and dicarboxylate metabolism

1. Glyoxalase I; Ni-dependent, EC 4.4.1.5
   (R)-S-Lactoylglutathione <=> Reduced glutathione + Methylglyoxal  (cytosol)
   Genes: WP_055263998.1
Subsystem: Calvin cycle/Pentose phosphate pathway

1. Hydroxylamine reductase, EC 1.7.99.1
   2 H+ + Nicotinamide adenine dinucleotide - reduced + Hydroxylamine => H2O + Nicotinamide adenine dinucleotide + Ammonium  (cytosol)
   Genes: WP_055263884.1 or WP_055263892.1
Subsystem: Nitrite metabolism

1. Mehler reaction, EC 1.6.3.2
   H+ + Nicotinamide adenine dinucleotide phosphate - reduced + 0.5 O2 => H2O + Nicotinamide adenine dinucleotide phosphate  (cytosol)
   Genes: WP_055267354.1
Subsystem: Photosynthesis

1. NAPRTase, EC 2.4.2.11
   H+ + Nicotinate + 5-Phospho-alpha-D-ribose 1-diphosphate => Nicotinate D-ribonucleotide + Diphosphate  (cytosol)
   Genes: WP_055267295.1
Subsystem: Nicotinate and nicotinamide metabolism

1. Nucleoside-triphosphatase (ATP), EC 3.6.4.9
   ATP + H2O => ADP + H+ + Phosphate  (cytosol)
   Genes: WP_055263253.1 or WP_055266035.1 or WP_055267415.1
2. ATP maintenance requirement, EC 3.6.1.15, 3.6.1.3, 3.6.1.5
   ATP + H2O => ADP + H+ + Phosphate  (cytosol)
   Genes: none (spontaneous)
Subsystem: Biomass and maintenance functions

1. Nitrate reductase (ferredoxin)
   2 H+ + Nitrate + Ferredoxin (reduced form 4:2) => H2O + Nitrite + Ferredoxin (oxidized form 4:2)  (cytosol)
   Genes: WP_055266448.1 and WP_055266518.1 and WP_055267927.1
2. Nitrite Reductase (hydroxylamine forming)
   5 H+ + Nitrite + 2 Ferredoxin (reduced form 4:2) => H2O + 2 Ferredoxin (oxidized form 4:2) + Hydroxylamine  (cytosol)
   Genes: WP_055266456.1 and WP_055266458.1 and WP_055266460.1
Subsystem: Nitrate Reduction Pathway

1. Pyridoxal-5-phosphate synthase
   Glyceraldehyde 3-phosphate + L-Glutamine + Alpha-D-Ribose 5-phosphate => L-Glutamate + H+ + 3 H2O + Phosphate + Pyridoxal 5'-phosphate  (cytosol)
2. Ornithine transacetylase, EC 2.3.1.35
   N2-Acetyl-L-ornithine + L-Glutamate <=> N-Acetyl-L-glutamate + Ornithine  (cytosol)
   Genes: WP_055267301.1
Subsystem: Amino Acid Metabolism

1. PDH2
   Coenzyme A + FMN + H+ + Pyruvate => Acetyl-CoA + CO2 + Reduced FMN  (cytosol)
Subsystem: Glycolysis

1. Phenylacetyl-CoA oxygenase/reductase
   H2 + O2 + Phenylacetyl-CoA => 1,2-Dihydroxy-1,2-dihydrophenylacetyl-CoA  (cytosol)
Subsystem: Phenylalanine metabolism

1. Peroxidase (multiple substrates), EC 1.11.1.7
   Hydrogen peroxide + Methanol => Formaldehyde + 2 H2O  (cytosol)
   Genes: WP_055266902.1
Subsystem: Redox Metabolism

1. Pullulane hydrolysis by alpha-1,6 pullulanase and ?
   399 H2O + Pullulan (n=1200 repeat units, alpha-1,4 and alph-1,6 bounds) => 400 Maltotriose  (extracellular space)
   Genes: WP_084759037.1
Subsystem: Starch metabolism

1. Raffinose hydrolyzing enzyme, EC 3.2.1.26
   H2O + Raffinose => D-Fructose + Melibiose  (cytosol)
   Genes: WP_055264344.1
Subsystem: Raffinose Metabolism

1. Ribitol transport in via proton symporter
   H+ [extracellular space] + Ribitol [extracellular space] => H+ [cytosol] + Ribitol [cytosol]
2. Ribitol dehydrogenase, EC 1.1.1.56
   Nicotinamide adenine dinucleotide + Ribitol <=> H+ + Nicotinamide adenine dinucleotide - reduced + D-Ribulose  (cytosol)
   Genes: WP_055265186.1
Subsystem: Pentose and glucuronate interconversions

1. Succinate transport via ABC system
   ATP [cytosol] + H2O [cytosol] + Succinate [extracellular space] => ADP [cytosol] + H+ [cytosol] + Phosphate [cytosol] + Succinate [cytosol]
   Genes: WP_055264520.1
Subsystem: SUCC transport

1. Succinate:fumarate antiporter
   Succinate [cytosol] + Fumarate [extracellular space] <=> Fumarate [cytosol] + Succinate [extracellular space]
Subsystem: FUM transport

1. Hydrogen peroxide reductase (thioredoxin), EC 1.11.1.16
   Hydrogen peroxide + Reduced thioredoxin => 2 H2O + Oxidized thioredoxin  (cytosol)
   Genes: WP_032118049.1 and WP_055267673.1
Subsystem: Cofactor and Prosthetic Group Metabolism

1. L-allo-Threonine Aldolase, EC 4.1.2.5
   L-Allo-threonine => Acetaldehyde + Glycine  (cytosol)
Subsystem: Glycine, serine, alanine, and threonine metabolism

1. Thiaminase, EC 3.5.99.2
   H2O + Thiamin => 4-Amino-5-hydroxymethyl-2-methylpyrimidine + 4-Methyl-5-(2-hydroxyethyl)-thiazole + H+  (cytosol)
   Genes: WP_055264673.1
Subsystem: Thiamine metabolism

1. Tryptophan transaminase, EC 2.6.1.27
   2-Oxoglutarate + L-Tryptophan <=> L-Glutamate + Indolepyruvate  (cytosol)
   Genes: WP_055264030.1 or WP_055264153.1 or WP_055265158.1
Subsystem: Tryptophan metabolism

1. UDP-N-acetyl-D-glucosamine 2-epimerase (Hydrolysis), EC 5.1.3.7
   H2O + UDP-N-acetyl-D-glucosamine => N-Acetyl-D-mannosamine + H+ + UDP  (cytosol)
   Genes: WP_055265366.1 or WP_055265387.1
Subsystem: Aminosugar metabolism

1. Urease, EC 3.5.1.5
   2 H+ + H2O + Urea => CO2 + 2 Ammonium  (cytosol)
   Genes: (WP_032118341.1 and WP_055262684.1 and WP_055268141.1) or (WP_032118341.1 and WP_032118343.1 and WP_055263095.1 and WP_055268133.1 and WP_055268141.1 and WP_055268143.1 and WP_084759057.1)
Subsystem: UREA CYCLE